One subsystem of AGORA2 Escherichia coli CUMT8, a genome-scale metabolic model of Escherichia coli CUMT8, version 2.01: 24 reactions and 23 genes.

1. S-Adenosyl-L-methionine:zymosterol C-methyltransferase
   S-Adenosyl-L-methionine + zymosterol <-> S-Adenosyl-L-homocysteine + Fecosterol + H+  (cytosol)
   Genes: ECMT8_RS19090 or WP_000816232.1

2. S-Adenosyl-L-methionine: Cycloartenol Methyltransferase
   S-Adenosyl-L-methionine + Cycloartenol <-> 24-Methylenecycloartanol + S-Adenosyl-L-homocysteine + H+  (cytosol)
   Genes: ECMT8_RS19090 or WP_000816232.1

3. S-Adenosyl-L-methionine:cytochrome-c-L-lysine N6-methyltransferase
   Protein N6,N6-dimethyl-L-lysine + S-Adenosyl-L-methionine <-> Protein N6,N6,N6-trimethyl-L-lysine + S-Adenosyl-L-homocysteine  (cytosol)
   Genes: ECMT8_RS08770

4. S-Adenosyl-L-methionine:calmodulin-L-lysine N6-methyltransferase
   S-Adenosyl-L-methionine + Calmodulin L-lysine <-> S-Adenosyl-L-homocysteine + Calmodulin N6-methyl-L-lysine + H+  (cytosol)
   Genes: ECMT8_RS08770

5. S-adenosyl-L-methionine:16-methoxy-2,3-dihydro-3-hydroxytabersonine N-methyltransferase
   16-Methoxy-2,3-dihydro-3-hydroxytabersonine + S-Adenosyl-L-methionine <-> S-Adenosyl-L-homocysteine + Deacetoxyvindoline + H+  (cytosol)
   Genes: ECMT8_RS04320 or WP_000805455.1

6. S-Adenosyl-L-methionine:5,7,4-trihydroxyflavone 4-O-methyltransferase
   S-Adenosyl-L-methionine + Apigenin <-> Acacetin + S-Adenosyl-L-homocysteine + H+  (cytosol)
   Genes: WP_000098911.1 or ECMT8_RS11665

7. hydroxycinnamoyl-CoA:anthocyanidin 3,5-diglucoside 5-O-glucoside-6-O-hydroxycinnamoyltransferase
   Caffeoyl-CoA + Pelargonidin 3,5-di-beta-D-glucoside <-> CoA + H+ + Pelargonidin 3-glucoside 5-caffeoylglucoside  (cytosol)
   Genes: ECMT8_RS13530

8. hydroxycinnamoyl-CoA:anthocyanidin 3,5-diglucoside 5-O-glucoside-6-O-hydroxycinnamoyltransferase
   Caffeoyl-CoA + Delphinidin 3,5-diglucoside <-> CoA + Delphinidin 3-glucoside 5-caffoyl-glucoside + H+  (cytosol)
   Genes: ECMT8_RS13530

9. hydroxycinnamoyl-CoA:anthocyanidin 3,5-diglucoside 5-O-glucoside-6-O-hydroxycinnamoyltransferase
   4-coumaroyl-CoA(4-) + Pelargonidin 3,5-di-beta-D-glucoside <-> Pelargonidin 3-O-beta-D-glucoside 5-O-(6-coumaroyl-beta-D-glucoside) + CoA  (cytosol)
   Genes: ECMT8_RS13530

10. hydroxycinnamoyl-CoA:anthocyanidin 3,5-diglucoside 5-O-glucoside-6-O-hydroxycinnamoyltransferase
   4-coumaroyl-CoA(4-) + Delphinidin 3,5-diglucoside <-> Delphinidin 3-O-beta-D-glucoside 5-O-(6-coumaroyl-beta-D-glucoside) + CoA  (cytosol)
   Genes: ECMT8_RS13530

11. hydroxycinnamoyl-CoA:anthocyanidin 3,5-diglucoside 5-O-glucoside-6-O-hydroxycinnamoyltransferase
   Caffeoyl-CoA + Cyanin <-> Cyanidin 3-glucoside 5-caffeoylglucoside + CoA + H+  (cytosol)
   Genes: ECMT8_RS13530

12. hydroxycinnamoyl-CoA:anthocyanidin 3,5-diglucoside 5-O-glucoside-6-O-hydroxycinnamoyltransferase
   4-coumaroyl-CoA(4-) + Cyanin <-> Cyanidin 3-O-beta-D-glucoside 5-O-(6-coumaroyl-beta-D-glucoside) + CoA  (cytosol)
   Genes: ECMT8_RS13530

13. Kievitone-hydrate hydro-lyase
   Kievitone hydrate <-> H2O + Kievitone  (cytosol)
   Genes: ECMT8_RS03245

14. 4-Methylumbelliferyl-acetate acylhydrolase
   4-Methylumbelliferyl acetate + H2O <-> Acetate + H+ + Hymecromone  (cytosol)
   Genes: ECMT8_RS16580 or WP_000801832.1

15. Malonyl-CoA:anthranilate N-malonyltransferase
   anthranilate + Malonyl-CoA <-> CoA + N-Malonylanthranilate  (cytosol)
   Genes: ECMT8_RS04160 or WP_001186647.1

16. (R)-mandelate:NAD+ 2-oxidoreductase
   NAD+ + (R)-Mandelate <-> Benzoylformate + H+ + NADH  (cytosol)
   Genes: WP_001289165.1 or ECMT8_RS14430 or WP_000799956.1

17. quercetin:oxygen 2,3-oxidoreductase (decyclizing)
   O2 + Quercetin <-> 2-Protocatechoylphloroglucinolcarboxylate + carbon monoxide  (cytosol)
   Genes: WP_000639802.1

18. (R)-(+)-Citronellal:NAD+ Oxidoreductase
   H2O + NAD+ + (R)-(+)-Citronellal <-> Citronellate + 2 H+ + NADH  (cytosol)
   Genes: WP_000799956.1 or ECMT8_RS14430 or WP_001289165.1

19. (S)-(-)-Citronellal:NAD+ Oxidoreductase
   H2O + NAD+ + (S)-3,7-Dimethyloct-6-enal <-> Citronellate + 2 H+ + NADH  (cytosol)
   Genes: WP_001289165.1 or ECMT8_RS14430 or WP_000799956.1

20. thiomorpholine-3-carboxylate:NADP+ 5,6-oxidoreductase
   NADP+ + Thiomorpholine 3-carboxylate <-> 3,4-Dehydrothiomorpholine-3-carboxylate + H+ + NADPH  (cytosol)
   Genes: WP_001028095.1 or ECMT8_RS01685

21. thiomorpholine-3-carboxylate:NAD+ 5,6-oxidoreductase
   NAD+ + Thiomorpholine 3-carboxylate <-> 3,4-Dehydrothiomorpholine-3-carboxylate + H+ + NADH  (cytosol)
   Genes: WP_001028095.1 or ECMT8_RS01685

22. UDPglucose:gibberellin 2-O-beta-D-glucosyltransferase
   Gibberellin 3 + UDPglucose <-> Gibberellin 2-O-beta-D-glucoside + H+ + UDP  (cytosol)
   Genes: WP_001283708.1 or WP_000696377.1

23. violaxanthin-neoxanthin isomerase (epoxide-opening)
   Violaxanthin <-> Neoxanthin  (cytosol)
   Genes: ECMT8_RS00340 or ECMT8_RS04980

24. violaxanthin-neoxanthin isomerase (epoxide-opening)
   9-cis-Neoxanthin <-> 9-cis-Violaxanthin  (cytosol)
   Genes: ECMT8_RS04980 or ECMT8_RS00340

Subsystem: Flavonoid, isoflavonoid, and polyphenol metabolism